Pyruvate metabolism in Pseudomonas mendocina (strain NK-01)
Subsystem of Path2Models BMID000000140956, a genome-scale metabolic model of Pseudomonas mendocina (strain NK-01). It holds 45 reactions and 93 genes.
The model assigns no subsystems; reactions are grouped by the KEGG pathway of their KEGG reaction, so a group may be only a fragment of its pathway. Arrows are two-way because the pipeline did not curate directions.

1. Acetyl-CoA:acetyl-CoA C-acetyltransferase, EC 2.3.1.16, 2.3.1.9
   CoA + acetoacetyl-CoA(4-) ⇌ 2 acetyl-CoA(4-)  (intracellular)
   Genes: MDS_0849 or MDS_1190 or MDS_2115 or MDS_2683 or MDS_3526 or MDS_3963 or MDS_4125
   KEGG R00238

2. acetyl-CoA:enzyme N6-(dihydrolipoyl)lysine S-acetyltransferase, EC 2.3.1.12
   dihydrolipoylprotein + acetyl-CoA(4-) ⇌ CoA + [Dihydrolipoyllysine-residue acetyltransferase] S-acetyldihydrolipoyllysine  (intracellular)
   Genes: MDS_0648 or MDS_0649 or MDS_1155 or MDS_2262
   KEGG R02569

3. R03270, EC 1.2.4.1
   H(+) + [Dihydrolipoyllysine-residue acetyltransferase] S-acetyldihydrolipoyllysine + Thiamine diphosphate ⇌ 2-Hydroxyethyl-ThPP + Enzyme N6-(lipoyl)lysine  (intracellular)
   Genes: MDS_0649 or MDS_0648 or MDS_1155 or MDS_2262
   KEGG R03270

4. pyruvate:thiamin diphosphate acetaldehydetransferase (decarboxylating), EC 1.2.4.1, 2.2.1.6, 4.1.1.1
   H(+) + H(+) + pyruvate + Thiamine diphosphate ⇌ CO(2) + 2-Hydroxyethyl-ThPP  (intracellular)
   Genes: MDS_0649 or MDS_3059 or MDS_3869 or MDS_3870 or MDS_0648 or MDS_1155 or MDS_2262 or MetaCyc_GIWS_650_MONOMER
   KEGG R00014

5. ATP:oxaloacetate carboxy-lyase (transphosphorylating;phosphoenolpyruvate-forming), EC 4.1.1.49
   CO(2) + ADP + phosphoenolpyruvate ⇌ ATP + oxaloacetate  (intracellular)
   Genes: MDS_0427 or MDS_3687 or MetaCyc_GIWS_428_MONOMER or MetaCyc_GIWS_3739_MONOMER
   KEGG R00341

6. Pyruvate:carbon-dioxide ligase (ADP-forming), EC 6.4.1.1
   pyruvate + ATP + bicarbonate ⇌ H(+) + oxaloacetate + ADP + phosphate  (intracellular)
   Genes: MDS_4822 or MDS_4823 or MDS_1763 or MDS_1764 or MDS_1765 or MetaCyc_GIWS_4282_MONOMER or MetaCyc_GIWS_4899_MONOMER or MetaCyc_GIWS_4900_MONOMER
   KEGG R00344

7. phosphate:oxaloacetate carboxy-lyase (adding phosphate;phosphoenolpyruvate-forming), EC 4.1.1.31
   H(+) + oxaloacetate + phosphate ⇌ CO(2) + H2O + phosphoenolpyruvate  (intracellular)
   Genes: MDS_3687 or MDS_0427
   KEGG R00345

8. oxaloacetate carboxy-lyase (pyruvate-forming), EC 1.1.1.38, 1.1.1.40, 4.1.1.-, 4.1.1.3
   H(+) + oxaloacetate ⇌ CO(2) + pyruvate  (intracellular)
   Genes: MDS_1763 or MDS_1764 or MDS_1765 or MDS_4822 or MDS_4823 or MetaCyc_GIWS_1781_MONOMER
   KEGG R00217, R00219

9. (S)-Malate:NADP+ oxidoreductase(oxaloacetate-decarboxylating), EC 1.1.1.38, 1.1.1.39, 1.1.1.40, 4.1.1.3
   CO(2) + pyruvate + NADPH ⇌ NADP(+) + (S)-malate  (intracellular)
   Genes: MDS_0578 or MetaCyc_GIWS_264_MONOMER or MetaCyc_GIWS_579_MONOMER
   KEGG R00216

10. (S)-malate hydro-lyase (fumarate-forming), EC 4.2.1.2
   H2O + fumarate(2-) ⇌ (S)-malate  (intracellular)
   Genes: MDS_3157 or MDS_3557 or MetaCyc_GIWS_3204_MONOMER or MetaCyc_GIWS_3609_MONOMER
   KEGG R01082

11. (S)-Malate:(acceptor) oxidoreductase, EC 1.1.5.4, 1.1.99.16
   H(+) + FAD + (S)-malate ⇌ H(+) + FADH2 + oxaloacetate  (intracellular)
   Genes: MDS_3362 or MDS_3979
   KEGG R01257

12. (S)-Lactate:oxaloacetate oxidoreductase, EC 1.1.99.7
   pyruvate + (S)-malate ⇌ (S)-lactate + oxaloacetate  (intracellular)
   Genes: MDS_3940
   KEGG R01447

13. (S)-lactaldehyde:NAD+ oxidoreductase, EC 1.2.1.-, 1.2.1.21, 1.2.1.22
   H2O + (S)-lactaldehyde + NAD(+) ⇌ 2 H(+) + NADH(2-) + (S)-lactate  (intracellular)
   Genes: MDS_2679
   KEGG R01446

14. (S)-Lactate:ferricytochrome-c 2-oxidoreductase, EC 1.1.2.3
   2 H(+) + pyruvate + 2 ferrocytochrome c ⇌ (S)-lactate + 2 ferricytochrome c  (intracellular)
   Genes: MDS_3940
   KEGG R00196

15. (S)-Lactate:NAD+ oxidoreductase, EC 1.1.1.27
   H(+) + NADH(2-) + pyruvate ⇌ (S)-lactate + NAD(+)  (intracellular)
   Genes: MDS_3940 or MetaCyc_GIWS_264_MONOMER or MetaCyc_GIWS_4000_MONOMER
   KEGG R00703

16. enzyme N6-(dihydrolipoyl)lysine:NAD+ oxidoreductase, EC 1.8.1.4
   H(+) + NADH(2-) + Enzyme N6-(lipoyl)lysine ⇌ dihydrolipoylprotein + NAD(+)  (intracellular)
   Genes: MDS_1155 or MDS_2262 or MDS_2260 or MDS_2261 or MDS_0648 or MDS_0649
   KEGG R07618

17. pyruvaldehyde:NAD+ oxidoreductase, EC 1.2.1.22, 1.2.1.23, 1.2.1.8
   H2O + methylglyoxal + NAD(+) ⇌ 2 H(+) + NADH(2-) + pyruvate  (intracellular)
   Genes: MDS_2679
   KEGG R00203

18. (R)-Lactate:NAD+ oxidoreductase, EC 1.1.1.28
   H(+) + NADH(2-) + pyruvate ⇌ (R)-lactate + NAD(+)  (intracellular)
   Genes: MDS_3941 or MetaCyc_GIWS_4001_MONOMER
   KEGG R00704

19. (R)-S-Lactoylglutathione hydrolase, EC 3.1.2.6
   H(+) + (R)-lactate + glutathione ⇌ (R)-S-lactoylglutathionate(1-) + H2O  (intracellular)
   Genes: MDS_2217 or MetaCyc_GIWS_2245_MONOMER
   KEGG R01736

20. (R)-S-Lactoylglutathione methylglyoxal-lyase (isomerizing), EC 4.4.1.5
   methylglyoxal + glutathione ⇌ (R)-S-lactoylglutathionate(1-)  (intracellular)
   Genes: MDS_1450 or MDS_4539 or MetaCyc_GIWS_1463_MONOMER or MetaCyc_GIWS_4609_MONOMER
   KEGG R02530

21. (S)-malate:NAD+ oxidoreductase (decarboxylating), EC 1.1.1.38, 1.1.1.39, 1.1.1.40, 4.1.1.3
   NAD(+) + (S)-malate ⇌ NADH(2-) + CO(2) + pyruvate  (intracellular)
   Genes: MDS_0578 or MetaCyc_GIWS_264_MONOMER or MetaCyc_GIWS_579_MONOMER
   KEGG R00214

22. pyruvate:ubiquinone oxidoreductase, EC 1.2.5.1
   H2O + pyruvate + Ubiquinone ⇌ CO(2) + acetate + Ubiquinol  (intracellular)
   Genes: MDS_2415
   KEGG R03145

23. ATP:acetate phosphotransferase, EC 2.7.2.1, 2.7.2.15
   acetyl phosphate(2-) + ADP ⇌ acetate + ATP  (intracellular)
   Genes: MDS_3946 or MetaCyc_GIWS_4006_MONOMER
   KEGG R00315

24. Acetyl-CoA:propanoate CoA-transferase, EC 2.8.3.1
   acetate + propionyl-CoA(4-) ⇌ acetyl-CoA(4-) + propionate  (intracellular)
   Genes: MDS_4380
   KEGG R00928

25. acetyl-CoA:3-methyl-2-oxobutanoate C-acetyltransferase (thioester-hydrolysing, carboxymethyl-forming), EC 2.3.3.13, 4.1.3.12
   H2O + acetyl-CoA(4-) + 3-methyl-2-oxobutanoate ⇌ H(+) + CoA + (2S)-2-isopropylmalate(2-)  (intracellular)
   Genes: MDS_3457 or MDS_3757 or MetaCyc_GIWS_3508_MONOMER or MetaCyc_GIWS_3809_MONOMER
   KEGG R01213

26. acetyl-CoA:phosphate acetyltransferase, EC 2.3.1.8
   CoA + acetyl phosphate(2-) ⇌ acetyl-CoA(4-) + phosphate  (intracellular)
   Genes: MDS_3947 or MetaCyc_GIWS_4007_MONOMER
   KEGG R00230

27. acetyl-CoA:glyoxylate C-acetyltransferase (thioester-hydrolysing, carboxymethyl-forming), EC 2.3.3.9, 4.1.3.2
   H2O + acetyl-CoA(4-) + glyoxylate ⇌ H(+) + CoA + (S)-malate  (intracellular)
   Genes: MDS_0213 or MDS_4415 or MetaCyc_GIWS_213_MONOMER or MetaCyc_GIWS_4485_MONOMER
   KEGG R00472

28. (S)-malate:NADP+ oxidoreductase, EC 1.1.1.299, 1.1.1.82
   H(+) + oxaloacetate + NADPH ⇌ NADP(+) + (S)-malate  (intracellular)
   Genes: MetaCyc_GIWS_264_MONOMER or MetaCyc_GIWS_579_MONOMER
   KEGG R00343

29. (S)-malate:NAD+ oxidoreductase, EC 1.1.1.299, 1.1.1.37, 1.1.1.38
   H(+) + NADH(2-) + oxaloacetate ⇌ NAD(+) + (S)-malate  (intracellular)
   KEGG R00342

30. Acetaldehyde:NAD+ oxidoreductase, EC 1.17.1.4, 1.2.1.18, 1.2.1.19, 1.2.1.21, 1.2.1.22, 1.2.1.24, 1.2.1.28, 1.2.1.3, 1.2.1.31, 1.2.1.32, 1.2.1.36, 1.2.1.39, 1.2.1.41, 1.2.1.46, 1.2.1.47, 1.2.1.48, 1.2.1.5, 1.2.1.69, 1.2.1.8, 1.5.1.12
   H2O + acetaldehyde + NAD(+) ⇌ 2 H(+) + NADH(2-) + acetate  (intracellular)
   Genes: MetaCyc_GIWS_274_MONOMER or MetaCyc_GIWS_291_MONOMER or MetaCyc_GIWS_766_MONOMER or MetaCyc_GIWS_2712_MONOMER or MetaCyc_GIWS_2894_MONOMER or MetaCyc_GIWS_2912_MONOMER or MetaCyc_GIWS_2976_MONOMER or MetaCyc_GIWS_4269_MONOMER or MetaCyc_GIWS_4579_MONOMER
   KEGG R00710

31. ATP:acetate adenylyltransferase, EC 6.2.1.1
   H(+) + acetate + ATP ⇌ diphosphate(3-) + acetyl AMP  (intracellular)
   Genes: MDS_2685 or MDS_3395 or MDS_3901
   KEGG R00316

32. acetyl adenylate:CoA acetyltransferase, EC 6.2.1.1
   H(+) + AMP + acetyl-CoA(4-) ⇌ CoA + acetyl AMP  (intracellular)
   Genes: MDS_2685 or MDS_3395 or MDS_3901
   KEGG R00236

33. diphosphate:acetate phosphotransferase, EC 2.7.2.12
   acetyl phosphate(2-) + phosphate ⇌ diphosphate(3-) + acetate  (intracellular)
   Genes: MDS_3946
   KEGG R00320

34. Acetate:CoA ligase (ADP-forming), EC 6.2.1.13
   CoA + acetate + ATP ⇌ acetyl-CoA(4-) + ADP + phosphate  (intracellular)
   Genes: MDS_2685 or MDS_3395 or MDS_3901 or MetaCyc_GIWS_3446_MONOMER or MetaCyc_GIWS_3959_MONOMER
   KEGG R00229

35. Acetyl-CoA:carbon-dioxide ligase (ADP-forming), EC 6.4.1.2
   H(+) + malonyl-CoA(5-) + ADP + phosphate ⇌ acetyl-CoA(4-) + ATP + bicarbonate  (intracellular)
   Genes: MDS_0800 or MDS_0801 or MDS_2003 or MDS_3314
   KEGG R00742

36. Acetyl-CoA:formate C-acetyltransferase, EC 1.97.1.4, 2.3.1.54
   CoA + pyruvate ⇌ acetyl-CoA(4-) + formate  (intracellular)
   Genes: MDS_0648 or MDS_0649 or MDS_1155 or MDS_2262
   KEGG R00212

37. pyruvate:ferredoxin 2-oxidoreductase (CoA-acetylating), EC 1.2.7.-, 1.2.7.1
   H(+) + CO(2) + reduced ferredoxin + acetyl-CoA(4-) ⇌ CoA + oxidized ferredoxin + pyruvate  (intracellular)
   Genes: MDS_0648 or MDS_0649 or MDS_1155 or MDS_2262
   KEGG R01196

38. ATP:pyruvate 2-O-phosphotransferase, EC 2.7.1.40
   pyruvate + ATP ⇌ H(+) + ADP + phosphoenolpyruvate  (intracellular)
   Genes: MDS_1903 or MDS_3552 or MDS_3769 or MDS_2635 or MetaCyc_GIWS_1921_MONOMER or MetaCyc_GIWS_3604_MONOMER
   KEGG R00200

39. ATP:pyruvate,water phosphotransferase, EC 2.7.9.2
   H2O + pyruvate + ATP ⇌ 2 H(+) + AMP + phosphoenolpyruvate + phosphate  (intracellular)
   Genes: MDS_2635 or MDS_1903 or MDS_3552 or MetaCyc_GIWS_2668_MONOMER
   KEGG R00199

40. NTP:pyruvate O2-phosphotransferase, EC 2.7.1.40
   pyruvate + ribonucleoside triphosphate ⇌ ribonucleoside diphosphate + phosphoenolpyruvate  (intracellular)
   Genes: MDS_1903 or MDS_3552 or MDS_2635
   KEGG R02320

41. GTP:oxaloacetate carboxy-lyase (adding GTP;phosphoenolpyruvate-forming), EC 4.1.1.32
   H(+) + oxaloacetate + GTP ⇌ CO(2) + GDP(2-) + phosphoenolpyruvate  (intracellular)
   Genes: MDS_0427 or MDS_3687 or MetaCyc_GIWS_428_MONOMER or MetaCyc_GIWS_3739_MONOMER
   KEGG R00431

42. ITP:oxaloacetate carboxy-lyase (adding ITP; phosphoenolpyruvate-forming), EC 4.1.1.32, 4.1.1.49
   H(+) + CO(2) + phosphoenolpyruvate + IDP ⇌ ITP(3-) + oxaloacetate  (intracellular)
   Genes: MDS_0427 or MDS_3687
   KEGG R00726

43. diphosphate:oxaloacetate carboxy-lyase (transphosphorylating;phosphoenolpyruvate-forming), EC 4.1.1.38
   CO(2) + phosphoenolpyruvate + phosphate ⇌ diphosphate(3-) + oxaloacetate  (intracellular)
   Genes: MetaCyc_GIWS_428_MONOMER or MetaCyc_GIWS_3739_MONOMER
   KEGG R00346

44. acetaldehyde:NAD+ oxidoreductase (CoA-acetylating), EC 1.2.1.10
   H(+) + NADH(2-) + acetyl-CoA(4-) ⇌ CoA + acetaldehyde + NAD(+)  (intracellular)
   Genes: MetaCyc_GIWS_274_MONOMER or MetaCyc_GIWS_291_MONOMER or MetaCyc_GIWS_766_MONOMER or MetaCyc_GIWS_2712_MONOMER or MetaCyc_GIWS_2894_MONOMER or MetaCyc_GIWS_2912_MONOMER or MetaCyc_GIWS_2976_MONOMER or MetaCyc_GIWS_4269_MONOMER or MetaCyc_GIWS_4579_MONOMER
   KEGG R00228

45. Succinate:ubiquinone oxidoreductase, EC 1.3.5.1
   succinate(2-) + Ubiquinone ⇌ Ubiquinol + fumarate(2-)  (intracellular)
   Genes: MDS_2256 or MDS_2257 or MDS_2258 or MDS_2259
   KEGG R02164